# Cardiolipin Biosynthesis CL(a-15:0/18:2(9Z,11Z)/24:0/25:0) (SMP0323860)

Organism: Mus musculus
Category: Metabolite Pathway / Metabolic

## Summary
Cardiolipin (CL) is an important component of the inner mitochondrial membrane where it constitutes about 20% of the total lipid composition. It is essential for the optimal function of numerous enzymes that are involved in mitochondrial energy metabolism (Wikipedia). Cardiolipin biosynthesis occurs mainly in the mitochondria, but there also exists an alternative synthesis route for CDP-diacylglycerol that takes place in the endoplasmic reticulum. This second route may supplement this pathway. All membrane-localized enzymes are coloured dark green in the image. First, dihydroxyacetone phosphate (or glycerone phosphate) from glycolysis is used by the cytosolic enzyme glycerol-3-phosphate dehydrogenase [NAD(+)] to synthesize sn-glycerol 3-phosphate. Second, the mitochondrial outer membrane enzyme glycerol-3-phosphate acyltransferase esterifies an acyl-group to the sn-1 position of sn-glycerol 3-phosphate to form 1-acyl-sn-glycerol 3-phosphate (lysophosphatidic acid or LPA). Third, the enzyme 1-acyl-sn-glycerol-3-phosphate acyltransferase converts LPA into phosphatidic acid (PA or 1,2-diacyl-sn-glycerol 3-phosphate) by esterifying an acyl-group to the sn-2 position of the glycerol backbone. PA is then transferred to the inner mitochondrial membrane to continue cardiolipin synthesis. Fourth, magnesium-dependent phosphatidate cytidylyltransferase catalyzes the conversion of PA into CDP-diacylglycerol. Fifth, CDP-diacylglycerol--glycerol-3-phosphate 3-phosphatidyltransferase synthesizes phosphatidylglycerophosphate (PGP). Sixth, phosphatidylglycerophosphatase and protein-tyrosine phosphatase dephosphorylates PGP to form phosphatidylglycerol (PG). Last, cardiolipin synthase catalyzes the synthesis of cardiolipin by transferring a phosphatidyl group from a second CDP-diacylglycerol to PG. It requires a divalent metal cation cofactor.

## References
PMID 3027100, PMID 3755721, PMID 3015943, PMID 1721057, PMID 16682971, PMID 16141072